Arginine and proline metabolism - Aquimarina sp. ERC-38
KEGG pathway aqe00330
Organism: Aquimarina sp. ERC-38 (Prokaryotes > Bacteria > Bacteroidota > Aquimarina)
The steps and any description are KEGG's general ones. This genome's genes are matched to them by orthology.
Class: Metabolism > Amino acid metabolism

Proline metabolism (module M00972, complete in this genome)
1. L-Ornithine <=> L-Glutamate 5-semialdehyde. L-Ornithine + 2-Oxoglutarate <=> L-Glutamate 5-semialdehyde + L-Glutamate (R00667, EC 2.6.1.13). Catalysed by ornithine--oxo-acid transaminase: rocD (NBT05_11240).
2. L-Glutamate 5-semialdehyde <=> (S)-1-Pyrroline-5-carboxylate. L-Glutamate 5-semialdehyde <=> (S)-1-Pyrroline-5-carboxylate + H2O (R03314). Non-enzymatic.
3. (S)-1-Pyrroline-5-carboxylate <=> L-Proline. L-Proline + NAD+ <=> (S)-1-Pyrroline-5-carboxylate + NADH + H+ (R01248, EC 1.5.1.2). Catalysed by pyrroline-5-carboxylate reductase: proC (NBT05_13230). Alternatively: L-Proline + NADP+ <=> (S)-1-Pyrroline-5-carboxylate + NADPH + H+ (R01251, EC 1.5.1.2). Catalysed by pyrroline-5-carboxylate reductase: proC.
4. L-Proline => (S)-1-Pyrroline-5-carboxylate. L-Proline + Quinone <=> (S)-1-Pyrroline-5-carboxylate + Hydroquinone (R01253, EC 1.5.5.2). Catalysed by proline dehydrogenase: NBT05_11235.

Proline biosynthesis, glutamate => proline (module M00015, complete in this genome)
1. L-Glutamate => L-Glutamyl 5-phosphate. ATP + L-Glutamate <=> ADP + L-Glutamyl 5-phosphate (R00239, EC 2.7.2.11). Catalysed by glutamate 5-kinase: proB (NBT05_13245).
2. L-Glutamyl 5-phosphate => L-Glutamate 5-semialdehyde. L-Glutamate 5-semialdehyde + Orthophosphate + NADP+ <=> L-Glutamyl 5-phosphate + NADPH + H+ (R03313, EC 1.2.1.41). Catalysed by glutamate-5-semialdehyde dehydrogenase: NBT05_13240.
3. L-Glutamate 5-semialdehyde <=> (S)-1-Pyrroline-5-carboxylate. L-Glutamate 5-semialdehyde <=> (S)-1-Pyrroline-5-carboxylate + H2O (R03314). Non-enzymatic.
4. (S)-1-Pyrroline-5-carboxylate <=> L-Proline. Reaction R01251 (proC), as in step 3 of module M00972.

Polyamine biosynthesis, arginine => agmatine => putrescine => spermidine (module M00133, partly present)
1. L-Arginine => Agmatine. L-Arginine <=> Agmatine + CO2 (R00566, EC 4.1.1.19). Catalysed by arginine decarboxylase: NBT05_07950.
2. Agmatine => Putrescine. Agmatine + H2O <=> Putrescine + Urea (R01157, EC 3.5.3.11). Catalysed by agmatinase: NBT05_06200.
3. New starting compound: S-Adenosyl-L-methionine => S-Adenosylmethioninamine. Reaction R00178. No gene is listed for this step.
4. S-Adenosylmethioninamine + Putrescine => Spermidine. Reaction R01920. No gene is listed for this step.

Further reactions
* L-Glutamate 5-semialdehyde => L-Glutamate. L-Glutamate 5-semialdehyde + NADP+ + H2O <=> L-Glutamate + NADPH + H+ (R13148, EC 1.2.1.88). Catalysed by 1-pyrroline-5-carboxylate dehydrogenase: pruA (NBT05_08795).
* 4-Guanidinobutanamide => 4-Guanidinobutanoate. 4-Guanidinobutanamide + H2O <=> 4-Guanidinobutanoate + Ammonia (R03180, EC 3.5.1.4). Catalysed by amidase: NBT05_10125.
* Putrescine => N-Acetylputrescine. Acetyl-CoA + Putrescine <=> CoA + N-Acetylputrescine (R01154, EC 2.3.1.57). Catalysed by diamine N-acetyltransferase: NBT05_10230.
* N1-(3-Aminopropyl)agmatine => Urea + Spermidine. N1-(3-Aminopropyl)agmatine + H2O <=> Spermidine + Urea (R10347, EC 3.5.3.24). Catalysed by N1-aminopropylagmatine ureohydrolase: speB (NBT05_07955).
* L-Glutamate 5-semialdehyde => L-Glutamate. L-Glutamate 5-semialdehyde + NAD+ + H2O <=> L-Glutamate + NADH + H+ (R00245, EC 1.2.1.88). Catalysed by 1-pyrroline-5-carboxylate dehydrogenase: pruA.
* (S)-1-Pyrroline-5-carboxylate => L-Glutamate. (S)-1-Pyrroline-5-carboxylate + NAD+ + 2 H2O <=> L-Glutamate + NADH + H+ (R00707, EC 1.2.1.88). Catalysed by 1-pyrroline-5-carboxylate dehydrogenase: pruA.
* L-1-Pyrroline-3-hydroxy-5-carboxylate => Hydroxyproline. Hydroxyproline + NAD+ <=> L-1-Pyrroline-3-hydroxy-5-carboxylate + NADH + H+ (R03291, EC 1.5.1.2). Catalysed by pyrroline-5-carboxylate reductase: proC.
* L-1-Pyrroline-3-hydroxy-5-carboxylate => Hydroxyproline. Hydroxyproline + NADP+ <=> L-1-Pyrroline-3-hydroxy-5-carboxylate + NADPH + H+ (R03293, EC 1.5.1.2). Catalysed by pyrroline-5-carboxylate reductase: proC.
* L-4-Hydroxyglutamate semialdehyde => L-erythro-4-Hydroxyglutamate. L-erythro-4-Hydroxyglutamate + NADH + H+ <=> L-4-Hydroxyglutamate semialdehyde + NAD+ + H2O (R05051, EC 1.2.1.88). Catalysed by 1-pyrroline-5-carboxylate dehydrogenase: pruA.
* L-erythro-4-Hydroxyglutamate => (4R)-4-Hydroxy-2-oxoglutarate. L-erythro-4-Hydroxyglutamate + 2-Oxoglutarate <=> (4R)-4-Hydroxy-2-oxoglutarate + L-Glutamate (R05052, EC 2.6.1.1). Catalysed by aspartate aminotransferase: NBT05_08760, NBT05_16690.
* L-1-Pyrroline-3-hydroxy-5-carboxylate => L-erythro-4-Hydroxyglutamate. L-1-Pyrroline-3-hydroxy-5-carboxylate + NAD+ + 2 H2O <=> L-erythro-4-Hydroxyglutamate + NADH + H+ (R04444, EC 1.2.1.88). Catalysed by 1-pyrroline-5-carboxylate dehydrogenase: pruA.
* L-1-Pyrroline-3-hydroxy-5-carboxylate => L-erythro-4-Hydroxyglutamate. L-1-Pyrroline-3-hydroxy-5-carboxylate + NADP+ + 2 H2O <=> L-erythro-4-Hydroxyglutamate + NADPH + H+ (R04445, EC 1.2.1.88). Catalysed by 1-pyrroline-5-carboxylate dehydrogenase: pruA.
* Peptide => L-Proline. Peptide + H2O <=> L-Proline + Peptide (R00135, EC 3.4.11.5). Catalysed by proline iminopeptidase: NBT05_06840.

Modules complete in this genome
* Proline biosynthesis, glutamate => proline (M00015)
* Proline degradation, proline => glutamate (M00970)
* Proline metabolism (M00972)
